A KEGG organism pathway
Organism: Paraburkholderia sp. DD10 (Prokaryotes > Bacteria > Betaproteobacteria > Paraburkholderia)
Derived from the reference map by orthology, which does not show that the pathway is active here.
Only part of this genome's gene assignments is listed here.

Reactions
Sulfate => Adenylyl sulfate. ATP + Sulfate <=> Diphosphate + Adenylyl sulfate (R00529, EC 2.7.7.4). Catalysed by sulfate adenylyltransferase subunit 2: cysD (ACOCG7_15950).
(2S,4S)-4-Hydroxy-2,3,4,5-tetrahydrodipicolinate => 2,3,4,5-Tetrahydrodipicolinate. 2,3,4,5-Tetrahydrodipicolinate + NAD+ + H2O <=> (2S,4S)-4-Hydroxy-2,3,4,5-tetrahydrodipicolinate + NADH + H+ (R04198, EC 1.17.1.8). Catalysed by 4-hydroxy-tetrahydrodipicolinate reductase: dapB (ACOCG7_28025).
(2S,4S)-4-Hydroxy-2,3,4,5-tetrahydrodipicolinate => 2,3,4,5-Tetrahydrodipicolinate. 2,3,4,5-Tetrahydrodipicolinate + NADP+ + H2O <=> (2S,4S)-4-Hydroxy-2,3,4,5-tetrahydrodipicolinate + NADPH + H+ (R04199, EC 1.17.1.8). Catalysed by 4-hydroxy-tetrahydrodipicolinate reductase: dapB.

Other genes on the map
asd (ACOCG7_14830): aspartate-semialdehyde dehydrogenase [K00133; EC 1.2.1.11]

Name of this pathway: Monobactam biosynthesis - Paraburkholderia sp. DD10
KEGG pathway padd00261
Class: Metabolism > Biosynthesis of other secondary metabolites
